Glutathione metabolism in Staphylococcus aureus subsp aureus RN4220
Subsystem of AGORA2 Staphylococcus aureus subsp aureus RN4220, a genome-scale metabolic model of Staphylococcus aureus subsp aureus RN4220, version 2.01. It holds 6 reactions and 4 genes.

1. (5-Glutamyl)-peptide:amino-acid 5-glutamyltransferase (5GLUP5T1), EC 2.3.2.2
   L-3-Cyanoalanine + L-glutamate + H+ <-> gamma-Glutamyl-beta-cyanoalanine + H2O  (cytosol)
   Genes: GG5_RS0103355

2. (5-Glutamyl)-peptide:amino-acid 5-glutamyltransferase (5GLUP5T2), EC 2.3.2.2
   L-3-Cyanoalanine + L-glutamate + 2 H+ -> gamma-Glutamyl-3-aminopropiononitrile + CO2 + H2O  (cytosol)
   Genes: GG5_RS0103355

3. Alanyl Aminopeptidase (Cys-Gly) (AMPTASECG), EC 3.4.11.1, 3.4.11.2, 3.4.11.23, 3.4.13.-, 3.4.13.18
   L-cysteinylglycine + H2O -> L-cysteine + Glycine  (cytosol)
   Genes: GG5_RS0102815 or GG5_RS0100295 or GG5_RS0106380

4. Gamma-Glutamylcysteine Synthetase (GLUCYS), EC 6.3.2.2
   ATP + L-cysteine + L-glutamate -> ADP + gamma-L-Glutamyl-L-cysteine + H+ + phosphate  (cytosol)

5. Glutathione Synthetase (GTHS), EC 6.3.2.3
   ATP + gamma-L-Glutamyl-L-cysteine + Glycine -> ADP + Reduced glutathione + H+ + phosphate  (cytosol)

6. Gamma-glutamyltransferase (GGTA), EC 2.3.2.2
   L-cysteinylglycine + L-glutamate -> Reduced glutathione + H2O  (cytosol)
   Genes: GG5_RS0103355